Squalene and cholesterol synthesis in Enterococcus faecalis RMC5
Subsystem of AGORA2 Enterococcus faecalis RMC5, a genome-scale metabolic model of Enterococcus faecalis RMC5, version 2.01. It holds 5 reactions and 5 genes.

reaction | equation | compartment | EC | gene rule | PMID
HMGCOAS: Hydroxymethylglutaryl CoA synthase | CoA + H+ + Hydroxymethylglutaryl-CoA ⇌ Acetoacetyl-CoA + Acetyl-CoA + H2O | cytosol | 2.3.3.10 | WMI_RS09600 | -
MEVK1c: Mevalonate Kinase (ATP) Cytosol | ATP + (R)-mevalonate → (R)-5-phosphonatomevalonate(3-) + ADP + H+ | cytosol | - | WMI_RS07215 | -
PMEVKc: Phosphomevalonate Kinase, Cytosol | (R)-5-phosphonatomevalonate(3-) + ATP → (R)-5-Diphosphomevalonate + ADP | cytosol | - | WMI_RS07205 | -
DPMVDc: Diphosphomevalonate Decarboxylase, Cytosol | (R)-5-Diphosphomevalonate + ATP → ADP + CO2 + Isopentenyl diphosphate + phosphate | cytosol | - | WMI_RS07210 | -
IPDDI: Isopentenyl-Diphosphate D-Isomerase | Isopentenyl diphosphate ⇌ Dimethylallyl diphosphate | cytosol | 5.3.3.2 | WMI_RS07200 | -